Path2Models BMID000000141386: Styrene degradation
Organism: Sulfolobus tokodaii (strain DSM 16993 / JCM 10545 / NBRC 100140 / 7)
2 reactions and 3 genes.
The model assigns no subsystems; reactions are grouped by the KEGG pathway of their KEGG reaction, so a group may be only a fragment of its pathway. Arrows are two-way because the pipeline did not curate directions.

reaction | equation | compartment | EC | gene rule | PMID
MNXR16161_i: R05509 | acetate + acryloyl-CoA(4-) <-> acrylate + acetyl-CoA(4-) | intracellular | 2.8.3.12 | STK_RS04585 [ST0822] or STK_RS04590 [ST0823] | -
MNXR41878_i: R05404 | H(+) + 2-Hydroxy-6-oxoocta-2,4,7-trienoate <-> dioxygen + 3-Vinylcatechol | intracellular | 1.13.11.2 | hpaD [ST0724] | -